Nitrogen metabolism in Escherichia coli (genome 562.58215)
Subsystem of BiGGr 562_58215, a genome-scale metabolic model of Escherichia coli (genome 562.58215). It holds 14 reactions and 12 genes.
The model file names no subsystems; reactions are grouped by the subsystem or pathway that their identifiers have in BiGG, VMH, KEGG or MetaCyc, so a group may be only a fragment of its pathway.

1. HCO3 equilibration reaction (H2CO3D)
   CO2 + H2O ⇌ hydron + hydrogencarbonate  (cytosol)
   Genes: MILNIBAC_02016 or MILNIBAC_01817

2. Cyanate aminohydrolase (CYNTAH), EC 4.2.1.104
   cyanate + 3 hydron + hydrogencarbonate → 2 CO2 + ammonium  (cytosol)
   Genes: MILNIBAC_01816

3. Ureidoglycolate hydrolase (UGLYCH), EC 3.5.1.116, 3.5.3.19
   H2O + 2 hydron + (-)-ureidoglycolate → CO2 + glyoxylate + 2 ammonium  (cytosol)
   Genes: MILNIBAC_01664

4. Carbamate kinase (CBMKr), EC 2.7.2.2
   ATP(4-) + CO2 + ammonium ⇌ ADP(3-) + carbamoyl phosphate(2-) + 2 hydron  (cytosol)
   Genes: MILNIBAC_01649

5. NADH:flavorubredoxin oxidoreductase (NHFRBO), EC 1.7.1.14
   hydron + NADH(2-) + 2 nitric oxide → H2O + dinitrogen oxide + NAD(1-)  (cytosol)
   Genes: MILNIBAC_03854 and MILNIBAC_03855

6. Allantoate amidinohydrolase (ALLTAMH2)
   allantoate + H2O + 2 hydron → CO2 + ammonium + (S)-2-ureidoglycine zwitterion  (cytosol)
   Genes: MILNIBAC_01654

7. ureidoglycine aminohydrolase (UGCIAMH)
   H2O + (S)-2-ureidoglycine zwitterion → ammonium + (-)-ureidoglycolate  (cytosol)
   Genes: MILNIBAC_01655

8. allantoinase (ALLTN), EC 3.5.2.5
   1-(5-hydroxy-2-oxo-2,3-dihydroimidazol-4-yl)urea + H2O → allantoate + hydron  (cytosol)
   Genes: MILNIBAC_01658

9. nitric oxide dioxygenase (NODOy), EC 1.14.12.17
   NADPH(4-) + 2 nitric oxide + 2 dioxygen → hydron + NADP(3-) + 2 nitrate  (cytosol)
   Genes: MILNIBAC_03981

10. nitric oxide dioxygenase (NODOx), EC 1.14.12.17
   NADH(2-) + 2 nitric oxide + 2 dioxygen → hydron + NAD(1-) + 2 nitrate  (cytosol)
   Genes: MILNIBAC_03981

11. 4-(2-Aminoethyl)-1,2-benzenediol:oxygen oxidoreductase(deaminating)(flavin-containing) (42A12BOOXpp), EC 1.4.3.21, 1.4.3.4, 1.4.9.2
   dopaminium(1+) + H2O + dioxygen → 3,4-dihydroxyphenylacetaldehyde + hydrogen peroxide + ammonium  (periplasm)
   Genes: MILNIBAC_00728

12. Tyramine:oxygen oxidoreductase(deaminating)(flavin-containing) (periplasm) (TYROXDApp), EC 1.4.3.21, 1.4.3.22, 1.4.3.4
   H2O + dioxygen + tyraminium → (4-hydroxyphenyl)acetaldehyde + hydrogen peroxide + ammonium  (periplasm)
   Genes: MILNIBAC_00728

13. Phenethylamine oxidase (PEAMNOpp), EC 1.4.3.21, 1.4.3.22, 1.4.3.4
   H2O + dioxygen + 2-phenylethanaminium → hydrogen peroxide + ammonium + phenylacetaldehyde  (periplasm)
   Genes: MILNIBAC_00728

14. oxamate transcarbamoylase (OXAMTC), EC 2.1.3.5
   oxalurate + phosphate → carbamoyl phosphate(2-) + oxamate  (cytosol)